Pathway: Sulfur cycle - Alteromonas mediterranea U8
KEGG pathway amao01320
Organism: Alteromonas mediterranea U8 (Prokaryotes > Bacteria > other Gammaproteobacteria > Alteromonas)
The steps and any description are KEGG's general ones. This genome's genes are matched to them by orthology.
Class: Pathway map

## Assimilatory sulfate reduction, sulfate => H2S (module M00176, complete in this genome)
Step 1: Sulfate => Adenylyl sulfate. ATP + Sulfate <=> Diphosphate + Adenylyl sulfate (R00529, EC 2.7.7.4). Catalysed by sulfate adenylyltransferase subunit 1: I634_06195; sulfate adenylyltransferase subunit 2: I634_06210.
Step 2: Adenylyl sulfate => 3'-Phosphoadenylyl sulfate. ATP + Adenylyl sulfate <=> ADP + 3'-Phosphoadenylyl sulfate (R00509, EC 2.7.1.25). Catalysed by adenylylsulfate kinase: I634_06205.
Step 3: 3'-Phosphoadenylyl sulfate => Sulfite. Thioredoxin + 3'-Phosphoadenylyl sulfate <=> Thioredoxin disulfide + Sulfite + Adenosine 3',5'-bisphosphate (R02021, EC 1.8.4.8). Catalysed by phosphoadenosine phosphosulfate reductase: I634_16235.
Step 4: Sulfite => Hydrogen sulfide. Hydrogen sulfide + 3 NADP+ + 3 H2O <=> Sulfite + 3 NADPH + 3 H+ (R00858, EC 1.8.1.2). Catalysed by sulfite reductase (NADPH) flavoprotein alpha-component: I634_16245; sulfite reductase (NADPH) hemoprotein beta-component: I634_16240.

## Further reactions
  Hydrogen sulfide => L-Cysteine. O-Acetyl-L-serine + Hydrogen sulfide <=> L-Cysteine + Acetate (R00897, EC 2.5.1.47). Catalysed by cysteine synthase: I634_05890, I634_10890.

## Modules complete in this genome
  Cysteine biosynthesis, serine => cysteine (M00021)
  Assimilatory sulfate reduction, sulfate => H2S (M00176)
